ethylmalonyl-CoA pathway in an organism or community that the file does not name
Subsystem of Rectum.out.p_ctg.gfa.seq.fa.len.linear.fa.bin.1271 (ParkinsonLab/ChickenGIT_modeling), a genome-scale metabolic model of an organism or community that the file does not name. It holds 9 reactions and 1 gene.

1. (3R)-3-Hydroxyacyl-CoA:NADP+ oxidoreductase, EC 1.1.1.36
   NADP + (R)-3-Hydroxyacyl-CoA <=> H+ + NADPH + 3-Oxoacyl-CoA  (cytosol)
   Genes: sequence_1_449703_450443

2. 3_Hydroxybutyryl_CoA_reductase, EC 1.1.1.36
   NAD + M_3_Hydroxybutyryl_CoA <=> 2 H+ + NADH + Acetoacetyl-CoA  (cytosol)
   Genes: sequence_1_449703_450443

3. (R)-3-Hydroxybutanoyl-CoA:NADP+ oxidoreductase, EC 1.1.1.36
   H+ + NADPH + Acetoacetyl-CoA => NADP + (R)-3-Hydroxybutanoyl-CoA  (cytosol)
   Genes: sequence_1_449703_450443

4. (S)-3-Hydroxybutanoyl-CoA:NADP+ oxidoreductase, EC 1.1.1.36
   2 H+ + NADPH + Acetoacetyl-CoA => NADP + 3-Hydroxybutanoyl-CoA  (cytosol)
   Genes: sequence_1_449703_450443

5. (3R)-3-Hydroxyacyl-CoA:NADP+ oxidoreductase, EC 1.1.1.36
   H+ + NADPH + 3-Oxodecanoyl-CoA <=> NADP + (R)-Hydroxydecanoyl-CoA  (cytosol)
   Genes: sequence_1_449703_450443

6. (R)-Hydroxyacyl-CoA:NADP oxidoreductase, EC 1.1.1.36
   H+ + NADPH + 3-Oxododecanoyl-CoA <=> NADP + (R)-3-Hydroxydodecanoyl-CoA  (cytosol)
   Genes: sequence_1_449703_450443

7. (3R)-3-Hydroxyacyl-CoA:NADP+ oxidoreductase, EC 1.1.1.36
   H+ + NADPH + 3-Oxotetradecanoyl-CoA <=> NADP + (R)-3-hydroxytetradecanoyl-coa  (cytosol)
   Genes: sequence_1_449703_450443

8. (3R)-3-Hydroxyacyl-CoA:NADP+ oxidoreductase, EC 1.1.1.36
   H+ + NADPH + 3-Oxohexanoyl-CoA <=> NADP + (R)-Hydroxyhexanoyl-CoA  (cytosol)
   Genes: sequence_1_449703_450443

9. (3R)-3-Hydroxyacyl-CoA:NADP+ oxidoreductase, EC 1.1.1.36
   H+ + NADPH + 3-Oxooctanoyl-CoA <=> NADP + (R)-Hydroxyoctanoyl-CoA  (cytosol)
   Genes: sequence_1_449703_450443